N-glycan degradation in Salmonella enterica subsp enterica serovar Newport str CVM 4176
Subsystem of AGORA2 Salmonella enterica subsp enterica serovar Newport str CVM 4176, a genome-scale metabolic model of Salmonella enterica subsp enterica serovar Newport str CVM 4176, version 2.01. It holds 8 reactions and 9 genes.

- alpha-L-Fucoside + H2O <=> L-fucose + alcohol in the cytosol. alpha-L-fucoside fucohydrolase, encoded by WP_000024788.1.
- CMP-N-acetyl-beta-neuraminate(2-) + alpha-N-acetylneuraminosyl-(2->3)-beta-D-galactosyl-(1->4)-beta-D-glucosylceramide(1-) <=> CMP + GD3 + H+ in the cytosol. CMP-N-acetylneuraminate:alpha-N-acetylneuraminyl-2,3-beta-D-galactoside alpha-2,8-N-acetylneuraminyltransferase, encoded by SEEN176_RS27840 or WP_000348074.1.
- alpha-N-Acetylneuraminyl-2,3-beta-D-galactosyl-R + CMP-N-acetyl-beta-neuraminate(2-) <=> alpha-N-Acetylneuraminyl-2,8-alpha-N-acetylneuraminyl-2,3-beta-D- galactosyl-R + CMP + H+ in the cytosol. CMP-N-acetylneuraminate:alpha-N-acetylneuraminyl-2,3-beta-D-galactoside alpha-2,8-N-acetylneuraminyltransferase, encoded by SEEN176_RS27840 or WP_000348074.1.
- N-acetylneuraminate + GT1b <=> GQ1 + H2O in the cytosol. Acylneuraminyl hydrolase, encoded by SEEN176_RS35235 or WP_000871545.1.
- N-acetylneuraminate + D-galactosyl-N-acylsphingosine + H+ <=> N-Acetylneuraminyl-Galactosylceramide + H2O in the cytosol. Acylneuraminyl hydrolase, encoded by WP_000871545.1 or SEEN176_RS35235.
- D-galactopyranose 1-phosphate + H2O <=> L-Galactose + phosphate in the cytosol. beta-L-galactose-1-phosphate phosphohydrolase, encoded by WP_000840121.1.
- Dolichyl phosphate D-mannose, human liver homolog + 10 H2O <=> dolichyl phosphate(2-) + 10 H+ + 10 D-Mannose in the cytosol. Dolichyl-beta-D-mannosyl-phosphate dolichylphosphohydrolase, encoded by WP_000595626.1.
- D-Galactosyl-1,4-beta-D-glucosyl-R + UDP-D-galactose(2-) <=> D-Galactosyl-1,3-beta-D-galactosyl-1,4-beta-D-glucosyl-R + H+ + UDP in the cytosol. UDP-alpha-D-galactose:D-galactosyl-(1->4)-beta-D-glucosyl-R 3-beta-galactosyltransferase, encoded by WP_000741217.1 or SEEN176_RS47240.